SRR9220470.asm1 (Gibbons-Lab/2021_microbiome_course_data): Murein Recycling
Organism: an organism or community that the file does not name
22 reactions and 9 genes.
The model file names no subsystems; reactions are grouped by the subsystem or pathway that their identifiers have in BiGG, VMH, KEGG or MetaCyc, so a group may be only a fragment of its pathway.

1. D-alanine-D-alanine dipeptidase (ALAALAD), EC 3.4.13.22
   D-Alanyl-D-alanine + H2O => 2 D-Alanine  (cytosol)
   Genes: k141_15_220

2. L-alanyl-gamma-L-glutamate peptidase (LALGP), EC 3.4.13.18
   L-alanine-L-glutamate + H2O => L-Alanine + L-Glutamate  (cytosol)

3. Murein D,D-endopeptidase (murein3px4p) (periplasm) (MDDEP2pp)
   H2O + Two disacharide linked murein units, tripeptide crosslinked tetrapeptide (A2pm->D-ala) (middle of chain) => Two linked disacharide tetrapeptide and tripeptide murein units (uncrosslinked, middle of chain)  (periplasm)

4. Murein lytic transglycosylase (murein4p3p) (periplasm) (MLTGY2pp)
   Two linked disacharide tetrapeptide and tripeptide murein units (uncrosslinked, middle of chain) => N-Acetyl-D-glucosamine(anhydrous)N-Acetylmuramyl-tripeptide + N-Acetyl-D-glucosamine(anhydrous)N-Acetylmuramyl-tetrapeptide  (periplasm)

5. N-Acetyl-D-glucosamine(anhydrous)N-Acetylmuramyl-tripeptide amidase (periplasm) (AGM3PApp)
   N-Acetyl-D-glucosamine(anhydrous)N-Acetylmuramyl-tripeptide + H2O => L-alanine-D-glutamate-meso-2,6-diaminoheptanedioate + N-Acetyl-D-glucosamine(anhydrous)N-Acetylmuramic acid  (periplasm)

6. Tripeptide (LalaDgluMdap) transport via ABC system (periplasm) (3PEPTabcpp)
   L-alanine-D-glutamate-meso-2,6-diaminoheptanedioate [periplasm] + ATP [cytosol] + H2O [cytosol] => L-alanine-D-glutamate-meso-2,6-diaminoheptanedioate [cytosol] + ADP [cytosol] + H+ [cytosol] + Phosphate [cytosol]
   Genes: k141_13_119 or (k141_13_119 and k141_13_121 and k141_15_338) or (k141_13_119 and k141_13_90 and k141_15_338) or (k141_13_119 and k141_15_338 and k141_2_12) or (k141_13_121 and k141_15_338 and k141_15_339) or (k141_15_338 and k141_15_339 and k141_2_12)

7. UDP-N-acetylmuramate:L-alanyl-gamma-D-glutamyl-meso-diaminopimelate ligase (UM3PL)
   L-alanine-D-glutamate-meso-2,6-diaminoheptanedioate + ATP + UDP-N-acetylmuramate => ADP + H+ + Phosphate + UDP-N-acetylmuramoyl-L-alanyl-D-gamma-glutamyl-meso-2,6-diaminopimelate  (cytosol)
   Genes: k141_13_128

8. GlcNAc-anhMurNAc transport in via proton symport (periplasm) (AGMt2pp)
   N-Acetyl-D-glucosamine(anhydrous)N-Acetylmuramic acid [periplasm] + H+ [periplasm] => N-Acetyl-D-glucosamine(anhydrous)N-Acetylmuramic acid [cytosol] + H+ [cytosol]

9. N-Acetyl-D-glucosamine(anhydrous)N-Acetylmuramyl beta -1,4-N-acetylglucosaminidase (AGMH)
   N-Acetyl-D-glucosamine(anhydrous)N-Acetylmuramic acid + H2O => N-Acetyl-D-glucosamine + 1,6-anhydrous-N-Acetylmuramate  (cytosol)
   Genes: k141_16_11

10. N-acetylglucosamine kinase (ACGAMK), EC 2.7.1.59
   N-Acetyl-D-glucosamine + ATP => N-Acetyl-D-glucosamine 6-phosphate + ADP + H+  (cytosol)

11. 1,6-anhydrous-N-Acetylmuramate kinase (ANHMK)
   1,6-anhydrous-N-Acetylmuramate + ATP + H2O => N-acetylmuramate 6-phosphate + ADP + H+  (cytosol)

12. GlcNAc-anhMurNAc tripeptide transport in via proton symport (periplasm) (AGM3Pt2pp)
   N-Acetyl-D-glucosamine(anhydrous)N-Acetylmuramyl-tripeptide [periplasm] + H+ [periplasm] => N-Acetyl-D-glucosamine(anhydrous)N-Acetylmuramyl-tripeptide [cytosol] + H+ [cytosol]

13. N-Acetyl-D-glucosamine(anhydrous)N-Acetylmuramyl-tripeptide beta -1,4-N-acetylglucosaminidase (AGM3PH)
   N-Acetyl-D-glucosamine(anhydrous)N-Acetylmuramyl-tripeptide + H2O => N-Acetyl-D-glucosamine + 1,6-anhydrous-N-Acetylmuramyl-tripeptide  (cytosol)
   Genes: k141_16_11

14. Anhydrous-N-Acetylmuramyl-tripeptide amidase (AM3PA)
   1,6-anhydrous-N-Acetylmuramyl-tripeptide + H2O => L-alanine-D-glutamate-meso-2,6-diaminoheptanedioate + 1,6-anhydrous-N-Acetylmuramate  (cytosol)

15. N-Acetyl-D-glucosamine(anhydrous)N-Acetylmuramyl-tetrapeptide amidase (periplasm) (AGM4PApp)
   N-Acetyl-D-glucosamine(anhydrous)N-Acetylmuramyl-tetrapeptide + H2O => L-alanine-D-glutamate-meso-2,6-diaminoheptanedioate-D-alanine + N-Acetyl-D-glucosamine(anhydrous)N-Acetylmuramic acid  (periplasm)

16. Tetrapeptide (LalaDgluMdapDala) transport via ABC system (periplasm) (4PEPTabcpp)
   L-alanine-D-glutamate-meso-2,6-diaminoheptanedioate-D-alanine [periplasm] + ATP [cytosol] + H2O [cytosol] => L-alanine-D-glutamate-meso-2,6-diaminoheptanedioate-D-alanine [cytosol] + ADP [cytosol] + H+ [cytosol] + Phosphate [cytosol]
   Genes: k141_13_119 or (k141_13_119 and k141_13_121 and k141_15_338) or (k141_13_119 and k141_13_90 and k141_15_338) or (k141_13_119 and k141_15_338 and k141_2_12) or (k141_13_121 and k141_15_338 and k141_15_339) or (k141_15_338 and k141_15_339 and k141_2_12)

17. UDP-N-acetylmuramate:L-alanyl-gamma-D-glutamyl-meso-diaminopimelate-D-alanine ligase (UM4PL)
   L-alanine-D-glutamate-meso-2,6-diaminoheptanedioate-D-alanine + ATP + UDP-N-acetylmuramate => ADP + H+ + Phosphate + UDP-N-acetylmuramoyl-L-alanyl-D-gamma-glutamyl-meso-2,6-diaminopimelate-D-alanine  (cytosol)
   Genes: k141_13_128

18. UDP-N-acetylmuramoyl-L-alanyl-D-gamma-glutamyl-meso-2,6-diaminopimelate-D-alanine L,D-carboxypeptidase (UM4PCP)
   H2O + UDP-N-acetylmuramoyl-L-alanyl-D-gamma-glutamyl-meso-2,6-diaminopimelate-D-alanine => D-Alanine + UDP-N-acetylmuramoyl-L-alanyl-D-gamma-glutamyl-meso-2,6-diaminopimelate  (cytosol)

19. GlcNAc-anhMurNAc tetrapeptide transport in via proton symport (periplasm) (AGM4Pt2pp)
   N-Acetyl-D-glucosamine(anhydrous)N-Acetylmuramyl-tetrapeptide [periplasm] + H+ [periplasm] => N-Acetyl-D-glucosamine(anhydrous)N-Acetylmuramyl-tetrapeptide [cytosol] + H+ [cytosol]

20. N-Acetyl-D-glucosamine(anhydrous)N-Acetylmuramyl-tetrapeptide beta -1,4-N-acetylglucosaminidase (AGM4PH)
   N-Acetyl-D-glucosamine(anhydrous)N-Acetylmuramyl-tetrapeptide + H2O => N-Acetyl-D-glucosamine + 1,6-anhydrous-N-Acetylmuramyl-tetrapeptide  (cytosol)
   Genes: k141_16_11

21. Anhydrous-N-Acetylmuramyl-tetrapeptide amidase (AM4PA)
   1,6-anhydrous-N-Acetylmuramyl-tetrapeptide + H2O => L-alanine-D-glutamate-meso-2,6-diaminoheptanedioate-D-alanine + 1,6-anhydrous-N-Acetylmuramate  (cytosol)

22. Murein L,D-endopeptidase (murein5px3p) (periplasm) (MLDEP2pp)
   H2O + Two disacharide linked murein units, pentapeptide corsslinked tripeptide (A2pm->A2pm) (middle of chain) => Two linked disacharide pentapeptide and tripeptide murein units (uncrosslinked, middle of chain)  (periplasm)